One subsystem of P3_H7 (Mvgnu/glyclact), a genome-scale metabolic model of an organism or community that the file does not name: 3 reactions and 1 gene.
The model file names no subsystems; reactions are grouped by the subsystem or pathway that their identifiers have in BiGG, VMH, KEGG or MetaCyc, so a group may be only a fragment of its pathway.

reaction | equation | compartment | EC | gene rule | PMID
APAT_1 | ATP + Propionate (n-C3:0) <-> Propionyladenylate + Diphosphate | cytosol | - | NDCMDGGI_02106 | -
PACPT_1 | CoA + Propionyladenylate <-> AMP + Propanoyl-CoA | cytosol | - | NDCMDGGI_02106 | -
(S)-Methylmalonate semialdehyde:NAD+ oxidoreductase (CoA-propanoylating) | CoA + (S)-Methylmalonate semialdehyde + NAD+ -> CO2 + NADH + Propanoyl-CoA | cytosol | 1.2.1.27 | - | -

Subsystem: Propanoate metabolism